One subsystem of AGORA2 Streptococcus pneumoniae SP3 BS71, a genome-scale metabolic model of Streptococcus pneumoniae SP3 BS71, version 2.01: 7 reactions and 2 genes.

1. Ferrochelatase, Cytosol
   Fe2+ + Protoporphyrin -> 2 proton + Protoheme  (cytosol)
   Genes: CGSSP3BS71_RS19030

2. glutamate-1-semialdehyde aminotransferase, EC 5.4.3.8
   L-Glutamate 1-semialdehyde <-> 5-Amino-4-oxopentanoate  (cytosol)

3. Porphobilinogen Synthase, EC 4.2.1.24
   2 5-Amino-4-oxopentanoate -> 2 Water + proton + Porphobilinogen  (cytosol)

4. Hydroxymethylbilane Synthase, EC 2.5.1.61, 4.3.1.8
   Water + 4 Porphobilinogen -> Hydroxymethylbilane + 4 Ammonium  (cytosol)

5. Uroporphyrinogen-Iii Synthase, EC 4.2.1.75
   Hydroxymethylbilane -> Water + Uroporphyrinogen III  (cytosol)

6. Uroporphyrinogen Decarboxylase (Uroporphyrinogen Iii), EC 4.1.1.37
   4 proton + Uroporphyrinogen III -> 4 Carbon dioxide + Coproporphyrinogen III  (cytosol)

7. Coproporphyrinogen Oxidase (O2 Required), EC 1.3.3.3
   Coproporphyrinogen III + 2 proton + O2 -> 2 Carbon dioxide + 2 Water + Protoporphyrinogen IX  (cytosol)
   Genes: CGSSP3BS71_RS21640

Subsystem: Heme synthesis